Cardiolipin Biosynthesis CL(i-13:0/19:0/19:0/19:0) (SMP0245542)

Organism: Homo sapiens
Category: Metabolite Pathway / Metabolic

Description:
Cardiolipin (CL) is an important component of the inner mitochondrial membrane where it constitutes about 20% of the total lipid composition. It is essential for the optimal function of numerous enzymes that are involved in mitochondrial energy metabolism (Wikipedia). Cardiolipin biosynthesis occurs mainly in the mitochondria, but there also exists an alternative synthesis route for CDP-diacylglycerol that takes place in the endoplasmic reticulum. This second route may supplement this pathway. All membrane-localized enzymes are coloured dark green in the image. First, dihydroxyacetone phosphate (or glycerone phosphate) from glycolysis is used by the cytosolic enzyme glycerol-3-phosphate dehydrogenase [NAD(+)] to synthesize sn-glycerol 3-phosphate. Second, the mitochondrial outer membrane enzyme glycerol-3-phosphate acyltransferase esterifies an acyl-group to the sn-1 position of sn-glycerol 3-phosphate to form 1-acyl-sn-glycerol 3-phosphate (lysophosphatidic acid or LPA). Third, the enzyme 1-acyl-sn-glycerol-3-phosphate acyltransferase converts LPA into phosphatidic acid (PA or 1,2-diacyl-sn-glycerol 3-phosphate) by esterifying an acyl-group to the sn-2 position of the glycerol backbone. PA is then transferred to the inner mitochondrial membrane to continue cardiolipin synthesis. Fourth, magnesium-dependent phosphatidate cytidylyltransferase catalyzes the conversion of PA into CDP-diacylglycerol. Fifth, CDP-diacylglycerol--glycerol-3-phosphate 3-phosphatidyltransferase synthesizes phosphatidylglycerophosphate (PGP). Sixth, phosphatidylglycerophosphatase and protein-tyrosine phosphatase dephosphorylates PGP to form phosphatidylglycerol (PG). Last, cardiolipin synthase catalyzes the synthesis of cardiolipin by transferring a phosphatidyl group from a second CDP-diacylglycerol to PG. It requires a divalent metal cation cofactor.

Reactions among these elements:
1. Dihydroxyacetone phosphate + NADH => Glycerol 3-phosphate + NAD; catalysed by Glycerol-3-phosphate dehydrogenase [NAD(+)], cytoplasmic (GPD1)
2. Isotridecanoyl-CoA + Glycerol 3-phosphate => Coenzyme A + LysoPA(i-13:0/0:0); catalysed by Glycerol-3-phosphate acyltransferase (GPAM)

Proteins:
Glycerol-3-phosphate dehydrogenase [NAD(+)], cytoplasmic (GPD1, P21695); 1-Acyl-sn-glycerol-3-phosphate acyltransferase epsilon (AGPAT5, Q9NUQ2); Phosphatidate cytidylyltransferase 2 (CDS2, O95674); CDP-diacylglycerol--glycerol-3-phosphate 3-phosphatidyltransferase, mitochondrial (PGS1, Q32NB8); Phosphatidylglycerophosphatase and protein-tyrosine phosphatase 1 (PTPMT1, Q8WUK0); Cardiolipin synthase (CRLS1, Q9UJA2); Glycerol-3-phosphate acyltransferase

Genes in the diagram:
GPAM

Metabolites:
CDP-DG(19:0/19:0); Coenzyme A; Cytidine monophosphate; Cytidine triphosphate; Dihydroxyacetone phosphate; Glycerol 3-phosphate; Hydrogen Ion; Isotridecanoyl-CoA; LysoPA(i-13:0/0:0); NAD; NADH; Nonadecanoyl-CoA; PG(16:0/16:0); Phosphate; Pyrophosphate; Water

References:
PMID 16678169, PMID 21173190, PMID 22409430, PMID 18238778, PMID 24549054, PMID 7772607, PMID 14702039, PMID 17974005